SyringaeB728a (uditakankananonononono/mega27-02-virtual-cell): Tyrosine metabolism
Organism: an organism or community that the file does not name
6 reactions and 6 genes.
The model file names no subsystems; reactions are grouped by the subsystem or pathway that their identifiers have in BiGG, VMH, KEGG or MetaCyc, so a group may be only a fragment of its pathway.

1. 4 Hydroxyphenylpyruvateoxygen oxidoreductase (34HPPOR), EC 1.13.11.27
   3-(4-Hydroxyphenyl)pyruvate + O2 => CO2 + Homogentisate  (cytosol)
   Genes: Psyr_3330

2. Homogentisateoxygen 1 2 oxidoreductase  decyclizing (HGNTOR), EC 1.13.11.5
   Homogentisate + O2 => 4 Maleylacetoacetate + H+  (cytosol)
   Genes: Psyr_3326

3. Maleylacetoacetate isomerase (MACACI), EC 5.2.1.2
   4 Maleylacetoacetate => 4 Fumarylacetoacetate  (cytosol)
   Genes: Psyr_1175 or Psyr_4118

4. Fumarylacetoacetase (FUMAC), EC 3.7.1.2
   4 Fumarylacetoacetate + H2O => Acetoacetate + Fumarate + H+  (cytosol)
   Genes: Psyr_3325

5. 2-hydroxyhepta-2,4-diene-1,7-dioate isomerase (HHDDI)
   2-Hydroxyhepta-2-4-dienedioate <=> 2-Oxohept-3-ene-1,7-dioate  (cytosol)
   Genes: Psyr_4479

6. 2-oxo-hept-3-ene-1,7-dioate hydratase (OHEDH), EC 4.2.1.-
   2-Oxohept-3-ene-1,7-dioate + H2O => 2,4-Dihydroxyhept-2-enedioate  (cytosol)

Genes: Psyr_3330, Psyr_3325, Psyr_3326, Psyr_4479, Psyr_1175, Psyr_4118